One subsystem of GCF_001421905 (apachecolab/GEM-Generation-Pipeline), a genome-scale metabolic model of an organism or community that the file does not name: 3 reactions and 5 genes.
The model file names no subsystems; reactions are grouped by the subsystem or pathway that their identifiers have in BiGG, VMH, KEGG or MetaCyc, so a group may be only a fragment of its pathway.

- 2-Dehydro-D-gluconate + ATP + 2 H+ => 6-Phospho-2-dehydro-D-gluconate + ADP in the cytosol. Dehydrogluconokinase (EC 2.7.1.13), encoded by WP_056146091.1. Rhea 10788, 10789; KEGG R02658; MetaNetX MNXR94789.
- 6-Phospho-2-dehydro-D-gluconate + NADPH <=> 6-Phospho-D-gluconate + 2 H+ + NADP+ in the cytosol. Phosphogluconate 2 dehydrogenase (EC 1.1.1.43), encoded by WP_056145164.1. Rhea 16817, 16818; KEGG R02034; MetaNetX MNXR102540.
- D-Gluconate [periplasm] + Ubiquinone-8 [cytosol] <=> 2-Dehydro-D-gluconate [periplasm] + Ubiquinol-8 [cytosol]. Gluconate 2 dehydrogenase  periplasm, encoded by WP_056138298.1 and WP_056138300.1 and WP_056138302.1.

Subsystem: Glycolysis